# Fatty acid metabolism - Parasteatoda tepidariorum (common house spider)
KEGG pathway ptep01212
Organism: Parasteatoda tepidariorum (common house spider) (Eukaryotes > Animals > other Arthropods > Chelicerates)
Projected from a reference pathway through KEGG orthologs, so not all of it need apply to this organism.
Class: Pathway map

Fatty acid biosynthesis, elongation (module M00083, complete in this genome)
1) Acetyl-[acyl-carrier protein] + Malonyl-[acyl-carrier protein] => Acetoacetyl-[acp]. Acetyl-[acyl-carrier protein] + Malonyl-[acyl-carrier protein] <=> Acetoacetyl-[acp] + CO2 + Acyl-carrier protein (R04355, EC 2.3.1.179, 2.3.1.85). Catalysed by fatty acid synthase, animal type: 107439709, 107441937, 107446508, 107447920, 107451272, 107454900; 3-oxoacyl-[acyl-carrier-protein] synthase II: 107450491.
2) Acetoacetyl-[acp] => (3R)-3-Hydroxybutanoyl-[acyl-carrier protein]. (3R)-3-Hydroxybutanoyl-[acyl-carrier protein] + NADP+ <=> Acetoacetyl-[acp] + NADPH + H+ (R04533, EC 2.3.1.85). Catalysed by fatty acid synthase, animal type: 107439709, 107441937, 107446508, 107447920, 107451272, 107454900.
3) (3R)-3-Hydroxybutanoyl-[acyl-carrier protein] => But-2-enoyl-[acyl-carrier protein]. (3R)-3-Hydroxybutanoyl-[acyl-carrier protein] <=> But-2-enoyl-[acyl-carrier protein] + H2O (R04428, EC 2.3.1.85). Catalysed by fatty acid synthase, animal type: 107439709, 107441937, 107446508, 107447920, 107451272, 107454900.
4) But-2-enoyl-[acyl-carrier protein] => Butyryl-[acp]. Butyryl-[acp] + NADP+ <=> But-2-enoyl-[acyl-carrier protein] + NADPH + H+ (R04430, EC 2.3.1.85, 1.3.1.-). Catalysed by fatty acid synthase, animal type: 107439709, 107441937, 107446508, 107447920, 107451272, 107454900; mitochondrial enoyl-[acyl-carrier protein] reductase / trans-2-enoyl-CoA reductase: 107446790.
5) Butyryl-[acp] + Malonyl-[acyl-carrier protein] => 3-Oxohexanoyl-[acp]. Butyryl-[acp] + Malonyl-[acyl-carrier protein] <=> 3-Oxohexanoyl-[acp] + CO2 + Acyl-carrier protein (R04952, EC 2.3.1.179, 2.3.1.85). Catalysed by fatty acid synthase, animal type: 107439709, 107441937, 107446508, 107447920, 107451272, 107454900; 3-oxoacyl-[acyl-carrier-protein] synthase II: 107450491.
6) 3-Oxohexanoyl-[acp] => (3R)-3-Hydroxyhexanoyl-[acyl-carrier protein]. (3R)-3-Hydroxyhexanoyl-[acyl-carrier protein] + NADP+ <=> 3-Oxohexanoyl-[acp] + NADPH + H+ (R04953, EC 2.3.1.85). Catalysed by fatty acid synthase, animal type: 107439709, 107441937, 107446508, 107447920, 107451272, 107454900.
7) (3R)-3-Hydroxyhexanoyl-[acyl-carrier protein] => trans-Hex-2-enoyl-[acp]. (3R)-3-Hydroxyhexanoyl-[acyl-carrier protein] <=> trans-Hex-2-enoyl-[acp] + H2O (R04954, EC 2.3.1.85). Catalysed by fatty acid synthase, animal type: 107439709, 107441937, 107446508, 107447920, 107451272, 107454900.
8) trans-Hex-2-enoyl-[acp] => Hexanoyl-[acp]. Hexanoyl-[acp] + NADP+ <=> trans-Hex-2-enoyl-[acp] + NADPH + H+ (R04956, EC 2.3.1.85, 1.3.1.-). Catalysed by fatty acid synthase, animal type: 107439709, 107441937, 107446508, 107447920, 107451272, 107454900; mitochondrial enoyl-[acyl-carrier protein] reductase / trans-2-enoyl-CoA reductase: 107446790.
9) Hexanoyl-[acp] + Malonyl-[acyl-carrier protein] => 3-Oxooctanoyl-[acp]. Hexanoyl-[acp] + Malonyl-[acyl-carrier protein] <=> 3-Oxooctanoyl-[acp] + CO2 + Acyl-carrier protein (R04957, EC 2.3.1.179, 2.3.1.85). Catalysed by fatty acid synthase, animal type: 107439709, 107441937, 107446508, 107447920, 107451272, 107454900; 3-oxoacyl-[acyl-carrier-protein] synthase II: 107450491.
10) 3-Oxooctanoyl-[acp] => (3R)-3-Hydroxyoctanoyl-[acyl-carrier protein]. (3R)-3-Hydroxyoctanoyl-[acyl-carrier protein] + NADP+ <=> 3-Oxooctanoyl-[acp] + NADPH + H+ (R04536, EC 2.3.1.85). Catalysed by fatty acid synthase, animal type: 107439709, 107441937, 107446508, 107447920, 107451272, 107454900.
11) (3R)-3-Hydroxyoctanoyl-[acyl-carrier protein] => trans-Oct-2-enoyl-[acp]. (3R)-3-Hydroxyoctanoyl-[acyl-carrier protein] <=> trans-Oct-2-enoyl-[acp] + H2O (R04537, EC 2.3.1.85). Catalysed by fatty acid synthase, animal type: 107439709, 107441937, 107446508, 107447920, 107451272, 107454900.
12) trans-Oct-2-enoyl-[acp] => Octanoyl-[acp]. Octanoyl-[acp] + NADP+ <=> trans-Oct-2-enoyl-[acp] + NADPH + H+ (R04959, EC 2.3.1.85, 1.3.1.-). Catalysed by fatty acid synthase, animal type: 107439709, 107441937, 107446508, 107447920, 107451272, 107454900; mitochondrial enoyl-[acyl-carrier protein] reductase / trans-2-enoyl-CoA reductase: 107446790.
13) Octanoyl-[acp] + Malonyl-[acyl-carrier protein] => 3-Oxodecanoyl-[acp]. Octanoyl-[acp] + Malonyl-[acyl-carrier protein] <=> 3-Oxodecanoyl-[acp] + CO2 + Acyl-carrier protein (R04960, EC 2.3.1.179, 2.3.1.85). Catalysed by fatty acid synthase, animal type: 107439709, 107441937, 107446508, 107447920, 107451272, 107454900; 3-oxoacyl-[acyl-carrier-protein] synthase II: 107450491.
14) 3-Oxodecanoyl-[acp] => (3R)-3-Hydroxydecanoyl-[acyl-carrier protein]. (3R)-3-Hydroxydecanoyl-[acyl-carrier protein] + NADP+ <=> 3-Oxodecanoyl-[acp] + NADPH (R04534, EC 2.3.1.85). Catalysed by fatty acid synthase, animal type: 107439709, 107441937, 107446508, 107447920, 107451272, 107454900.
15) (3R)-3-Hydroxydecanoyl-[acyl-carrier protein] => trans-Dec-2-enoyl-[acp]. (3R)-3-Hydroxydecanoyl-[acyl-carrier protein] <=> trans-Dec-2-enoyl-[acp] + H2O (R04535, EC 2.3.1.85). Catalysed by fatty acid synthase, animal type: 107439709, 107441937, 107446508, 107447920, 107451272, 107454900.
16) trans-Dec-2-enoyl-[acp] => Decanoyl-[acp]. Decanoyl-[acp] + NADP+ <=> trans-Dec-2-enoyl-[acp] + NADPH + H+ (R04962, EC 2.3.1.85, 1.3.1.-). Catalysed by fatty acid synthase, animal type: 107439709, 107441937, 107446508, 107447920, 107451272, 107454900; mitochondrial enoyl-[acyl-carrier protein] reductase / trans-2-enoyl-CoA reductase: 107446790.
17) Decanoyl-[acp] + Malonyl-[acyl-carrier protein] => 3-Oxododecanoyl-[acp]. Decanoyl-[acp] + Malonyl-[acyl-carrier protein] <=> 3-Oxododecanoyl-[acp] + CO2 + Acyl-carrier protein (R04963, EC 2.3.1.179, 2.3.1.85). Catalysed by fatty acid synthase, animal type: 107439709, 107441937, 107446508, 107447920, 107451272, 107454900; 3-oxoacyl-[acyl-carrier-protein] synthase II: 107450491.
18) 3-Oxododecanoyl-[acp] => (3R)-3-Hydroxydodecanoyl-[acyl-carrier protein]. (3R)-3-Hydroxydodecanoyl-[acyl-carrier protein] + NADP+ <=> 3-Oxododecanoyl-[acp] + NADPH + H+ (R04964, EC 2.3.1.85). Catalysed by fatty acid synthase, animal type: 107439709, 107441937, 107446508, 107447920, 107451272, 107454900.
19) (3R)-3-Hydroxydodecanoyl-[acyl-carrier protein] => trans-Dodec-2-enoyl-[acp]. (3R)-3-Hydroxydodecanoyl-[acyl-carrier protein] <=> trans-Dodec-2-enoyl-[acp] + H2O (R04965, EC 2.3.1.85). Catalysed by fatty acid synthase, animal type: 107439709, 107441937, 107446508, 107447920, 107451272, 107454900.
20) trans-Dodec-2-enoyl-[acp] => Dodecanoyl-[acyl-carrier protein]. Dodecanoyl-[acyl-carrier protein] + NADP+ <=> trans-Dodec-2-enoyl-[acp] + NADPH + H+ (R04725, EC 2.3.1.85, 1.3.1.-). Catalysed by fatty acid synthase, animal type: 107439709, 107441937, 107446508, 107447920, 107451272, 107454900; mitochondrial enoyl-[acyl-carrier protein] reductase / trans-2-enoyl-CoA reductase: 107446790.
21) Dodecanoyl-[acyl-carrier protein] + Malonyl-[acyl-carrier protein] => 3-Oxotetradecanoyl-[acp]. Dodecanoyl-[acyl-carrier protein] + Malonyl-[acyl-carrier protein] <=> 3-Oxotetradecanoyl-[acp] + CO2 + Acyl-carrier protein (R04726, EC 2.3.1.179, 2.3.1.85). Catalysed by fatty acid synthase, animal type: 107439709, 107441937, 107446508, 107447920, 107451272, 107454900; 3-oxoacyl-[acyl-carrier-protein] synthase II: 107450491.
22) 3-Oxotetradecanoyl-[acp] => (3R)-3-Hydroxytetradecanoyl-[acyl-carrier protein]. (3R)-3-Hydroxytetradecanoyl-[acyl-carrier protein] + NADP+ <=> 3-Oxotetradecanoyl-[acp] + NADPH + H+ (R04566, EC 2.3.1.85). Catalysed by fatty acid synthase, animal type: 107439709, 107441937, 107446508, 107447920, 107451272, 107454900.
23) (3R)-3-Hydroxytetradecanoyl-[acyl-carrier protein] => trans-Tetradec-2-enoyl-[acp]. (3R)-3-Hydroxytetradecanoyl-[acyl-carrier protein] <=> trans-Tetradec-2-enoyl-[acp] + H2O (R04568, EC 2.3.1.85). Catalysed by fatty acid synthase, animal type: 107439709, 107441937, 107446508, 107447920, 107451272, 107454900.
24) trans-Tetradec-2-enoyl-[acp] => Tetradecanoyl-[acp]. Tetradecanoyl-[acp] + NADP+ <=> trans-Tetradec-2-enoyl-[acp] + NADPH + H+ (R04967, EC 2.3.1.85, 1.3.1.-). Catalysed by fatty acid synthase, animal type: 107439709, 107441937, 107446508, 107447920, 107451272, 107454900; mitochondrial enoyl-[acyl-carrier protein] reductase / trans-2-enoyl-CoA reductase: 107446790.
25) Tetradecanoyl-[acp] + Malonyl-[acyl-carrier protein] => 3-Oxohexadecanoyl-[acp]. Tetradecanoyl-[acp] + Malonyl-[acyl-carrier protein] <=> 3-Oxohexadecanoyl-[acp] + CO2 + Acyl-carrier protein (R04968, EC 2.3.1.179, 2.3.1.85). Catalysed by fatty acid synthase, animal type: 107439709, 107441937, 107446508, 107447920, 107451272, 107454900; 3-oxoacyl-[acyl-carrier-protein] synthase II: 107450491.
26) 3-Oxohexadecanoyl-[acp] => (3R)-3-Hydroxypalmitoyl-[acyl-carrier protein]. (3R)-3-Hydroxypalmitoyl-[acyl-carrier protein] + NADP+ <=> 3-Oxohexadecanoyl-[acp] + NADPH + H+ (R04543, EC 2.3.1.85). Catalysed by fatty acid synthase, animal type: 107439709, 107441937, 107446508, 107447920, 107451272, 107454900.
27) (3R)-3-Hydroxypalmitoyl-[acyl-carrier protein] => trans-Hexadec-2-enoyl-[acp]. (3R)-3-Hydroxypalmitoyl-[acyl-carrier protein] <=> trans-Hexadec-2-enoyl-[acp] + H2O (R04544, EC 2.3.1.85). Catalysed by fatty acid synthase, animal type: 107439709, 107441937, 107446508, 107447920, 107451272, 107454900.
28) trans-Hexadec-2-enoyl-[acp] => Hexadecanoyl-[acp]. Hexadecanoyl-[acp] + NADP+ <=> trans-Hexadec-2-enoyl-[acp] + NADPH + H+ (R04970, EC 2.3.1.85, 1.3.1.-). Catalysed by fatty acid synthase, animal type: 107439709, 107441937, 107446508, 107447920, 107451272, 107454900; mitochondrial enoyl-[acyl-carrier protein] reductase / trans-2-enoyl-CoA reductase: 107446790.

beta-Oxidation (module M00087, complete in this genome)
1) Palmitoyl-CoA => trans-Hexadec-2-enoyl-CoA. Palmitoyl-CoA + FAD <=> trans-Hexadec-2-enoyl-CoA + FADH2 (R01279, EC 1.3.3.6, 1.3.8.7, 1.3.8.9). Catalysed by acyl-CoA oxidase: ACOX1 (107438452), 107445632, 107445633, 107450948; acyl-CoA dehydrogenase: Mcad (107441230); very long chain acyl-CoA dehydrogenase: Acadvl (107450301).
2) trans-Hexadec-2-enoyl-CoA <=> (S)-3-Hydroxyhexadecanoyl-CoA. (S)-3-Hydroxyhexadecanoyl-CoA <=> trans-Hexadec-2-enoyl-CoA + H2O (R04738, EC 4.2.1.17). Catalysed by enoyl-CoA hydratase: 107457312; enoyl-CoA hydratase / long-chain 3-hydroxyacyl-CoA dehydrogenase: Mtpalpha (107437387), 107437388.
3) (S)-3-Hydroxyhexadecanoyl-CoA <=> 3-Oxopalmitoyl-CoA. (S)-3-Hydroxyhexadecanoyl-CoA + NAD+ <=> 3-Oxopalmitoyl-CoA + NADH + H+ (R04737, EC 1.1.1.211, 1.1.1.35). Catalysed by 3-hydroxyacyl-CoA dehydrogenase: 107445456; enoyl-CoA hydratase / long-chain 3-hydroxyacyl-CoA dehydrogenase: Mtpalpha, 107437388.
4) 3-Oxopalmitoyl-CoA <=> Tetradecanoyl-CoA + Acetyl-CoA. Tetradecanoyl-CoA + Acetyl-CoA <=> CoA + 3-Oxopalmitoyl-CoA (R03991, EC 2.3.1.16). Catalysed by acetyl-CoA acyltransferase 2: yip2 (107445661); acetyl-CoA acyltransferase: Mtpbeta (107450845).
5) Tetradecanoyl-CoA => trans-Tetradec-2-enoyl-CoA. Tetradecanoyl-CoA + FAD <=> trans-Tetradec-2-enoyl-CoA + FADH2 (R03990, EC 1.3.3.6, 1.3.8.7, 1.3.8.9). Catalysed by acyl-CoA oxidase: ACOX1, 107445632, 107445633, 107450948; acyl-CoA dehydrogenase: Mcad; very long chain acyl-CoA dehydrogenase: Acadvl.
6) trans-Tetradec-2-enoyl-CoA <=> (S)-3-Hydroxytetradecanoyl-CoA. (S)-3-Hydroxytetradecanoyl-CoA <=> trans-Tetradec-2-enoyl-CoA + H2O (R04740, EC 4.2.1.17). Catalysed by enoyl-CoA hydratase: 107457312; enoyl-CoA hydratase / long-chain 3-hydroxyacyl-CoA dehydrogenase: Mtpalpha, 107437388.
7) (S)-3-Hydroxytetradecanoyl-CoA <=> 3-Oxotetradecanoyl-CoA. (S)-3-Hydroxytetradecanoyl-CoA + NAD+ <=> 3-Oxotetradecanoyl-CoA + NADH (R04739, EC 1.1.1.211, 1.1.1.35). Catalysed by 3-hydroxyacyl-CoA dehydrogenase: 107445456; enoyl-CoA hydratase / long-chain 3-hydroxyacyl-CoA dehydrogenase: Mtpalpha, 107437388.
8) 3-Oxotetradecanoyl-CoA <=> Lauroyl-CoA + Acetyl-CoA. Lauroyl-CoA + Acetyl-CoA <=> CoA + 3-Oxotetradecanoyl-CoA (R03858, EC 2.3.1.16). Catalysed by acetyl-CoA acyltransferase 2: yip2; acetyl-CoA acyltransferase: Mtpbeta.
9) Lauroyl-CoA => 2-trans-Dodecenoyl-CoA. Lauroyl-CoA + FAD <=> 2-trans-Dodecenoyl-CoA + FADH2 (R03857, EC 1.3.3.6, 1.3.8.7). Catalysed by acyl-CoA oxidase: ACOX1, 107445632, 107445633, 107450948; acyl-CoA dehydrogenase: Mcad.
10) 2-trans-Dodecenoyl-CoA <=> (S)-3-Hydroxydodecanoyl-CoA. (S)-3-Hydroxydodecanoyl-CoA <=> 2-trans-Dodecenoyl-CoA + H2O (R04170, EC 4.2.1.17). Catalysed by enoyl-CoA hydratase: 107457312; enoyl-CoA hydratase / long-chain 3-hydroxyacyl-CoA dehydrogenase: Mtpalpha, 107437388.
11) (S)-3-Hydroxydodecanoyl-CoA <=> 3-Oxododecanoyl-CoA. (S)-3-Hydroxydodecanoyl-CoA + NAD+ <=> 3-Oxododecanoyl-CoA + NADH + H+ (R04741, EC 1.1.1.211, 1.1.1.35). Catalysed by 3-hydroxyacyl-CoA dehydrogenase: 107445456; enoyl-CoA hydratase / long-chain 3-hydroxyacyl-CoA dehydrogenase: Mtpalpha, 107437388.
12) 3-Oxododecanoyl-CoA <=> Decanoyl-CoA + Acetyl-CoA. Decanoyl-CoA + Acetyl-CoA <=> CoA + 3-Oxododecanoyl-CoA (R04742, EC 2.3.1.16). Catalysed by acetyl-CoA acyltransferase 2: yip2; acetyl-CoA acyltransferase: Mtpbeta.
13) Decanoyl-CoA => trans-Dec-2-enoyl-CoA. Decanoyl-CoA + FAD <=> trans-Dec-2-enoyl-CoA + FADH2 (R04754, EC 1.3.3.6, 1.3.8.7). Catalysed by acyl-CoA oxidase: ACOX1, 107445632, 107445633, 107450948; acyl-CoA dehydrogenase: Mcad.
14) trans-Dec-2-enoyl-CoA <=> (S)-Hydroxydecanoyl-CoA. (S)-Hydroxydecanoyl-CoA <=> trans-Dec-2-enoyl-CoA + H2O (R04744, EC 4.2.1.17). Catalysed by enoyl-CoA hydratase: 107457312; enoyl-CoA hydratase / long-chain 3-hydroxyacyl-CoA dehydrogenase: Mtpalpha, 107437388.
15) (S)-Hydroxydecanoyl-CoA <=> 3-Oxodecanoyl-CoA. (S)-Hydroxydecanoyl-CoA + NAD+ <=> 3-Oxodecanoyl-CoA + NADH + H+ (R04743, EC 1.1.1.211, 1.1.1.35). Catalysed by 3-hydroxyacyl-CoA dehydrogenase: 107445456; enoyl-CoA hydratase / long-chain 3-hydroxyacyl-CoA dehydrogenase: Mtpalpha, 107437388.
16) 3-Oxodecanoyl-CoA <=> Octanoyl-CoA + Acetyl-CoA. Octanoyl-CoA + Acetyl-CoA <=> CoA + 3-Oxodecanoyl-CoA (R03778, EC 2.3.1.16). Catalysed by acetyl-CoA acyltransferase 2: yip2; acetyl-CoA acyltransferase: Mtpbeta.
17) Octanoyl-CoA => trans-Oct-2-enoyl-CoA. Octanoyl-CoA + FAD <=> trans-Oct-2-enoyl-CoA + FADH2 (R03777, EC 1.3.3.6, 1.3.8.7). Catalysed by acyl-CoA oxidase: ACOX1, 107445632, 107445633, 107450948; acyl-CoA dehydrogenase: Mcad.
18) trans-Oct-2-enoyl-CoA <=> (S)-3-Hydroxyoctanoyl-CoA. (S)-3-Hydroxyoctanoyl-CoA <=> trans-Oct-2-enoyl-CoA + H2O (R04746, EC 4.2.1.17). Catalysed by enoyl-CoA hydratase: 107457312; enoyl-CoA hydratase / long-chain 3-hydroxyacyl-CoA dehydrogenase: Mtpalpha, 107437388.
19) (S)-3-Hydroxyoctanoyl-CoA <=> 3-Oxooctanoyl-CoA. (S)-3-Hydroxyoctanoyl-CoA + NAD+ <=> 3-Oxooctanoyl-CoA + NADH + H+ (R04745, EC 1.1.1.211, 1.1.1.35). Catalysed by 3-hydroxyacyl-CoA dehydrogenase: 107445456; enoyl-CoA hydratase / long-chain 3-hydroxyacyl-CoA dehydrogenase: Mtpalpha, 107437388.
20) 3-Oxooctanoyl-CoA <=> Hexanoyl-CoA + Acetyl-CoA. Hexanoyl-CoA + Acetyl-CoA <=> CoA + 3-Oxooctanoyl-CoA (R04747, EC 2.3.1.16). Catalysed by acetyl-CoA acyltransferase 2: yip2; acetyl-CoA acyltransferase: Mtpbeta.
21) Hexanoyl-CoA => trans-Hex-2-enoyl-CoA. Hexanoyl-CoA + FAD <=> trans-Hex-2-enoyl-CoA + FADH2 (R04751, EC 1.3.3.6, 1.3.8.1, 1.3.8.7). Catalysed by acyl-CoA oxidase: ACOX1, 107445632, 107445633, 107450948; butyryl-CoA dehydrogenase: 107437408, 107437409, 107450516, 122268307; acyl-CoA dehydrogenase: Mcad.
22) trans-Hex-2-enoyl-CoA <=> (S)-Hydroxyhexanoyl-CoA. (S)-Hydroxyhexanoyl-CoA <=> trans-Hex-2-enoyl-CoA + H2O (R04749, EC 4.2.1.17). Catalysed by enoyl-CoA hydratase: 107457312; enoyl-CoA hydratase / long-chain 3-hydroxyacyl-CoA dehydrogenase: Mtpalpha, 107437388.
23) (S)-Hydroxyhexanoyl-CoA <=> 3-Oxohexanoyl-CoA. (S)-Hydroxyhexanoyl-CoA + NAD+ <=> 3-Oxohexanoyl-CoA + NADH + H+ (R04748, EC 1.1.1.211, 1.1.1.35). Catalysed by 3-hydroxyacyl-CoA dehydrogenase: 107445456; enoyl-CoA hydratase / long-chain 3-hydroxyacyl-CoA dehydrogenase: Mtpalpha, 107437388.
24) 3-Oxohexanoyl-CoA <=> Butanoyl-CoA + Acetyl-CoA. Acetyl-CoA + Butanoyl-CoA <=> CoA + 3-Oxohexanoyl-CoA (R01177, EC 2.3.1.16, 2.3.1.9). Catalysed by acetyl-CoA C-acetyltransferase: Acat1 (107446529), 107456266; acetyl-CoA acyltransferase 2: yip2; acetyl-CoA acyltransferase: Mtpbeta.
25) Butanoyl-CoA <=> Crotonoyl-CoA. Butanoyl-CoA + FAD <=> FADH2 + Crotonoyl-CoA (R01175, EC 1.3.3.6, 1.3.8.1, 1.3.8.7). Catalysed by acyl-CoA oxidase: ACOX1, 107445632, 107445633, 107450948; butyryl-CoA dehydrogenase: 107437408, 107437409, 107450516, 122268307; acyl-CoA dehydrogenase: Mcad.
26) Crotonoyl-CoA <=> (S)-3-Hydroxybutanoyl-CoA. (S)-3-Hydroxybutanoyl-CoA <=> Crotonoyl-CoA + H2O (R03026, EC 4.2.1.17). Catalysed by enoyl-CoA hydratase: 107457312; enoyl-CoA hydratase / long-chain 3-hydroxyacyl-CoA dehydrogenase: Mtpalpha, 107437388.
27) (S)-3-Hydroxybutanoyl-CoA <=> Acetoacetyl-CoA. (S)-3-Hydroxybutanoyl-CoA + NAD+ <=> Acetoacetyl-CoA + NADH + H+ (R01975, EC 1.1.1.35). Catalysed by 3-hydroxyacyl-CoA dehydrogenase: 107445456.
28) Acetoacetyl-CoA <=> Acetyl-CoA. 2 Acetyl-CoA <=> CoA + Acetoacetyl-CoA (R00238, EC 2.3.1.16, 2.3.1.9). Catalysed by acetyl-CoA C-acetyltransferase: Acat1, 107456266; acetyl-CoA acyltransferase 2: yip2; acetyl-CoA acyltransferase: Mtpbeta.

Fatty acid elongation in mitochondria (module M00085, complete in this genome)
1) Acyl-CoA + Acetyl-CoA => 3-Oxoacyl-CoA. Acyl-CoA + Acetyl-CoA <=> CoA + 3-Oxoacyl-CoA (R00391, EC 2.3.1.16). Catalysed by acetyl-CoA acyltransferase 2: yip2; acetyl-CoA acyltransferase: Mtpbeta.
2) 3-Oxoacyl-CoA => (3S)-3-Hydroxyacyl-CoA. (3S)-3-Hydroxyacyl-CoA + NAD+ <=> 3-Oxoacyl-CoA + NADH + H+ (R01778, EC 1.1.1.211, 1.1.1.35). Catalysed by 3-hydroxyacyl-CoA dehydrogenase: 107445456; enoyl-CoA hydratase / long-chain 3-hydroxyacyl-CoA dehydrogenase: Mtpalpha, 107437388.
3) (3S)-3-Hydroxyacyl-CoA => trans-2,3-Dehydroacyl-CoA. (3S)-3-Hydroxyacyl-CoA <=> trans-2,3-Dehydroacyl-CoA + H2O (R02685, EC 4.2.1.17). Catalysed by enoyl-CoA hydratase: 107457312; enoyl-CoA hydratase / long-chain 3-hydroxyacyl-CoA dehydrogenase: Mtpalpha, 107437388.
4) trans-2,3-Dehydroacyl-CoA => Acyl-CoA. Acyl-CoA + NADP+ <=> trans-2,3-Dehydroacyl-CoA + NADPH + H+ (R07162, EC 1.3.1.38). Catalysed by mitochondrial enoyl-[acyl-carrier protein] reductase / trans-2-enoyl-CoA reductase: 107446790.
5) From the substrate of step 1: Butanoyl-CoA + Acetyl-CoA <=> 3-Oxohexanoyl-CoA. Reaction R01177 (Acat1, 107456266, yip2, Mtpbeta), as in step 24 of module M00087.
6) 3-Oxohexanoyl-CoA <=> (S)-Hydroxyhexanoyl-CoA. Reaction R04748 (107445456, Mtpalpha, 107437388), as in step 23 of module M00087.
7) (S)-Hydroxyhexanoyl-CoA <=> trans-Hex-2-enoyl-CoA. Reaction R04749 (107457312, Mtpalpha, 107437388), as in step 22 of module M00087.
8) trans-Hex-2-enoyl-CoA => Hexanoyl-CoA. trans-Hex-2-enoyl-CoA + NADPH + H+ <=> Hexanoyl-CoA + NADP+ (R06985, EC 1.3.1.38). Catalysed by mitochondrial enoyl-[acyl-carrier protein] reductase / trans-2-enoyl-CoA reductase: 107446790.
9) Hexanoyl-CoA + Acetyl-CoA <=> 3-Oxooctanoyl-CoA. Reaction R04747 (yip2, Mtpbeta), as in step 20 of module M00087.
10) 3-Oxooctanoyl-CoA <=> (S)-3-Hydroxyoctanoyl-CoA. Reaction R04745 (107445456, Mtpalpha, 107437388), as in step 19 of module M00087.
11) (S)-3-Hydroxyoctanoyl-CoA <=> trans-Oct-2-enoyl-CoA. Reaction R04746 (107457312, Mtpalpha, 107437388), as in step 18 of module M00087.
12) trans-Oct-2-enoyl-CoA => Octanoyl-CoA. Octanoyl-CoA + NADP+ <=> trans-Oct-2-enoyl-CoA + NADPH + H+ (R03776, EC 1.3.1.38). Catalysed by mitochondrial enoyl-[acyl-carrier protein] reductase / trans-2-enoyl-CoA reductase: 107446790.
13) Octanoyl-CoA + Acetyl-CoA <=> 3-Oxodecanoyl-CoA. Reaction R03778 (yip2, Mtpbeta), as in step 16 of module M00087.
14) 3-Oxodecanoyl-CoA <=> (S)-Hydroxydecanoyl-CoA. Reaction R04743 (107445456, Mtpalpha, 107437388), as in step 15 of module M00087.
15) (S)-Hydroxydecanoyl-CoA <=> trans-Dec-2-enoyl-CoA. Reaction R04744 (107457312, Mtpalpha, 107437388), as in step 14 of module M00087.
16) trans-Dec-2-enoyl-CoA => Decanoyl-CoA. Decanoyl-CoA + NADP+ <=> trans-Dec-2-enoyl-CoA + NADPH + H+ (R04753, EC 1.3.1.38). Catalysed by mitochondrial enoyl-[acyl-carrier protein] reductase / trans-2-enoyl-CoA reductase: 107446790.
17) Decanoyl-CoA + Acetyl-CoA <=> 3-Oxododecanoyl-CoA. Reaction R04742 (yip2, Mtpbeta), as in step 12 of module M00087.
18) 3-Oxododecanoyl-CoA <=> (S)-3-Hydroxydodecanoyl-CoA. Reaction R04741 (107445456, Mtpalpha, 107437388), as in step 11 of module M00087.
19) (S)-3-Hydroxydodecanoyl-CoA <=> 2-trans-Dodecenoyl-CoA. Reaction R04170 (107457312, Mtpalpha, 107437388), as in step 10 of module M00087.
20) 2-trans-Dodecenoyl-CoA => Lauroyl-CoA. Lauroyl-CoA + NADP+ <=> 2-trans-Dodecenoyl-CoA + NADPH + H+ (R03856, EC 1.3.1.38). Catalysed by mitochondrial enoyl-[acyl-carrier protein] reductase / trans-2-enoyl-CoA reductase: 107446790.
21) Lauroyl-CoA + Acetyl-CoA <=> 3-Oxotetradecanoyl-CoA. Reaction R03858 (yip2, Mtpbeta), as in step 8 of module M00087.
22) 3-Oxotetradecanoyl-CoA <=> (S)-3-Hydroxytetradecanoyl-CoA. Reaction R04739 (107445456, Mtpalpha, 107437388), as in step 7 of module M00087.
23) (S)-3-Hydroxytetradecanoyl-CoA <=> trans-Tetradec-2-enoyl-CoA. Reaction R04740 (107457312, Mtpalpha, 107437388), as in step 6 of module M00087.
24) trans-Tetradec-2-enoyl-CoA => Tetradecanoyl-CoA. Tetradecanoyl-CoA + NADP+ <=> trans-Tetradec-2-enoyl-CoA + NADPH + H+ (R03989, EC 1.3.1.38). Catalysed by mitochondrial enoyl-[acyl-carrier protein] reductase / trans-2-enoyl-CoA reductase: 107446790.
25) Tetradecanoyl-CoA + Acetyl-CoA <=> 3-Oxopalmitoyl-CoA. Reaction R03991 (yip2, Mtpbeta), as in step 4 of module M00087.
26) 3-Oxopalmitoyl-CoA <=> (S)-3-Hydroxyhexadecanoyl-CoA. Reaction R04737 (107445456, Mtpalpha, 107437388), as in step 3 of module M00087.
27) (S)-3-Hydroxyhexadecanoyl-CoA <=> trans-Hexadec-2-enoyl-CoA. Reaction R04738 (107457312, Mtpalpha, 107437388), as in step 2 of module M00087.
28) trans-Hexadec-2-enoyl-CoA => Palmitoyl-CoA. Palmitoyl-CoA + NADP+ <=> trans-Hexadec-2-enoyl-CoA + NADPH + H+ (R01278, EC 1.3.1.38). Catalysed by mitochondrial enoyl-[acyl-carrier protein] reductase / trans-2-enoyl-CoA reductase: 107446790.

Fatty acid biosynthesis, initiation (module M00082, complete in this genome)
1) Acetyl-CoA => Malonyl-CoA. ATP + Acetyl-CoA + HCO3- <=> ADP + Orthophosphate + Malonyl-CoA (R00742, EC 6.4.1.2). Catalysed by acetyl-CoA carboxylase / biotin carboxylase 1: ACC (107449161).
2) Malonyl-CoA => Malonyl-[acyl-carrier protein]. Malonyl-CoA + Acyl-carrier protein <=> CoA + Malonyl-[acyl-carrier protein] (R01626, EC 2.3.1.39, 2.3.1.85). Catalysed by [acyl-carrier-protein] S-malonyltransferase: beg (107439314), 107442008; fatty acid synthase, animal type: 107439709, 107441937, 107446508, 107447920, 107451272, 107454900.
3) From the substrate of step 1: Acetyl-CoA => Acetyl-[acyl-carrier protein]. Acetyl-CoA + Acyl-carrier protein <=> CoA + Acetyl-[acyl-carrier protein] (R01624, EC 2.3.1.85). Catalysed by fatty acid synthase, animal type: 107439709, 107441937, 107446508, 107447920, 107451272, 107454900.
4) Acetyl-[acyl-carrier protein] + Malonyl-[acyl-carrier protein] => Acetoacetyl-[acp]. Reaction R04355 (107439709, 107441937, 107446508, 107447920, 107451272, 107454900, 107450491), as in step 1 of module M00083.

beta-Oxidation, peroxisome, VLCFA (module M00861, partly present)
1) (6Z,9Z,12Z,15Z,18Z,21Z)-Tetracosahexaenoyl-CoA => (2E,6Z,9Z,12Z,15Z,18Z,21Z)-Tetracosaheptaenoyl-CoA. (6Z,9Z,12Z,15Z,18Z,21Z)-Tetracosahexaenoyl-CoA + Oxygen <=> (2E,6Z,9Z,12Z,15Z,18Z,21Z)-Tetracosaheptaenoyl-CoA + Hydrogen peroxide (R07934, EC 1.3.3.6). Catalysed by acyl-CoA oxidase: ACOX1, 107445632, 107445633, 107450948.
2) (2E,6Z,9Z,12Z,15Z,18Z,21Z)-Tetracosaheptaenoyl-CoA => (3R,6Z,9Z,12Z,15Z,18Z,21Z)-3-Hydroxytetracosahexaenoyl-CoA. Reaction R07935. No gene is listed for this step.
3) (3R,6Z,9Z,12Z,15Z,18Z,21Z)-3-Hydroxytetracosahexaenoyl-CoA => (6Z,9Z,12Z,15Z,18Z,21Z)-3-Oxotetracosahexaenoyl-CoA. Reaction R07936. No gene is listed for this step.
4) (6Z,9Z,12Z,15Z,18Z,21Z)-3-Oxotetracosahexaenoyl-CoA => (4Z,7Z,10Z,13Z,16Z,19Z)-Docosahexaenoyl-CoA. (4Z,7Z,10Z,13Z,16Z,19Z)-Docosahexaenoyl-CoA + Acetyl-CoA <=> CoA + (6Z,9Z,12Z,15Z,18Z,21Z)-3-Oxotetracosahexaenoyl-CoA (R07937, EC 2.3.1.176). Catalysed by sterol carrier protein 2: 107441525, 107444952.
5) New starting compound: (6Z,9Z,12Z,15Z,18Z)-Tetracosapentaenoyl-CoA => (2E,6Z,9Z,12Z,15Z,18Z)-Tetracosahexaenoyl-CoA. (6Z,9Z,12Z,15Z,18Z)-Tetracosapentaenoyl-CoA + Oxygen <=> (2E,6Z,9Z,12Z,15Z,18Z)-Tetracosahexaenoyl-CoA + Hydrogen peroxide (R07950, EC 1.3.3.6). Catalysed by acyl-CoA oxidase: ACOX1, 107445632, 107445633, 107450948.
6) (2E,6Z,9Z,12Z,15Z,18Z)-Tetracosahexaenoyl-CoA => (3R,6Z,9Z,12Z,15Z,18Z)-3-Hydroxytetracosapentaenoyl-CoA. Reaction R07951. No gene is listed for this step.
7) (3R,6Z,9Z,12Z,15Z,18Z)-3-Hydroxytetracosapentaenoyl-CoA => (6Z,9Z,12Z,15Z,18Z)-3-Oxotetracosapentaenoyl-CoA. Reaction R07952. No gene is listed for this step.
8) (6Z,9Z,12Z,15Z,18Z)-3-Oxotetracosapentaenoyl-CoA => (4Z,7Z,10Z,13Z,16Z)-Docosapentaenoyl-CoA. (4Z,7Z,10Z,13Z,16Z)-Docosapentaenoyl-CoA + Acetyl-CoA <=> CoA + (6Z,9Z,12Z,15Z,18Z)-3-Oxotetracosapentaenoyl-CoA (R07953, EC 2.3.1.176). Catalysed by sterol carrier protein 2: 107441525, 107444952.

Further reactions
Hexadecanoic acid => Palmitoyl-CoA. ATP + Hexadecanoic acid + CoA <=> AMP + Palmitoyl-CoA + Diphosphate (R01280, EC 6.2.1.3). Catalysed by long-chain-fatty-acid---CoA ligase: Acsl (107436177), 107440321, 107443697, 107447553, 107450383, 107450385.
Hexadecanoyl-[acp] => Hexadecanoic acid. Hexadecanoyl-[acp] + H2O <=> Acyl-carrier protein + Hexadecanoic acid (R01706, EC 2.3.1.85). Catalysed by fatty acid synthase, animal type: 107439709, 107441937, 107446508, 107447920, 107451272, 107454900.
Hexadecanoyl-[acp] => 3-Oxostearoyl-[acp]. Hexadecanoyl-[acp] + Malonyl-[acyl-carrier protein] <=> 3-Oxostearoyl-[acp] + Acyl-carrier protein + CO2 (R07762, EC 2.3.1.179, 2.3.1.199). Catalysed by 3-oxoacyl-[acyl-carrier-protein] synthase II: 107450491; elongation of very long chain fatty acids protein 6: Baldspot (107453182).
Palmitoyl-CoA => Hexadecanoic acid. Palmitoyl-CoA + H2O <=> CoA + Hexadecanoic acid (R01274, EC 3.1.2.22). Catalysed by palmitoyl-protein thioesterase: 107448095.
Palmitoyl-CoA => 3-Oxostearoyl-CoA. Malonyl-CoA + Palmitoyl-CoA <=> 3-Oxostearoyl-CoA + CoA + CO2 (R07758, EC 2.3.1.199). Catalysed by elongation of very long chain fatty acids protein 6: Baldspot.
3-Oxostearoyl-CoA => 3-Hydroxyoctadecanoyl-CoA. 3-Oxostearoyl-CoA + NADPH + H+ <=> 3-Hydroxyoctadecanoyl-CoA + NADP+ (R07759, EC 1.1.1.330). Catalysed by 17beta-estradiol 17-dehydrogenase / very-long-chain 3-oxoacyl-CoA reductase: 107440210, spidey (107453848).
3-Hydroxyoctadecanoyl-CoA => (2E)-Octadecenoyl-CoA. 3-Hydroxyoctadecanoyl-CoA <=> (2E)-Octadecenoyl-CoA + H2O (R07760, EC 4.2.1.134). Catalysed by very-long-chain (3R)-3-hydroxyacyl-CoA dehydratase: Hacd1 (107439802), Hacd2 (107452655).
(2E)-Octadecenoyl-CoA => Stearoyl-CoA. (2E)-Octadecenoyl-CoA + NADPH + H+ <=> Stearoyl-CoA + NADP+ (R07761, EC 1.3.1.93). Catalysed by very-long-chain enoyl-CoA reductase: Sc2 (107441461).
Links Stearoyl-CoA and Oleoyl-CoA. Stearoyl-CoA + 2 Ferrocytochrome b5 + Oxygen + 2 H+ <=> Oleoyl-CoA + 2 Ferricytochrome b5 + 2 H2O (R02222, EC 1.14.19.1). Catalysed by stearoyl-CoA desaturase (Delta-9 desaturase): 107442409, 107448617, 107456449.
L-Palmitoylcarnitine => Palmitoyl-CoA. Palmitoyl-CoA + L-Carnitine <=> CoA + L-Palmitoylcarnitine (R01923, EC 2.3.1.21). Catalysed by carnitine O-palmitoyltransferase 1, liver isoform: 107443419, 107444761, 107452079; carnitine O-palmitoyltransferase 2: CPT2 (107441816).
Malonate => Malonyl-CoA. ATP + Malonate + CoA <=> AMP + Diphosphate + Malonyl-CoA (R12300, EC 6.2.1.76, 6.2.1.-). Catalysed by malonyl-CoA/methylmalonyl-CoA synthetase: 107437889.

Other genes on the map
107452017: very long chain fatty acid elongase 1 [K10247; EC 2.3.1.199]
107436347: very long chain fatty acid elongase 7 isoform X1 [K10249; EC 2.3.1.199]
107441687: very long chain fatty acid elongase 7 [K10249; EC 2.3.1.199]
107442150: very long chain fatty acid elongase 4-like isoform X1 [K10249; EC 2.3.1.199]
107442153: very long chain fatty acid elongase 4-like isoform X1 [K10249; EC 2.3.1.199]
107442154: very long chain fatty acid elongase 4 [K10249; EC 2.3.1.199]
107442273: very long chain fatty acid elongase 4 [K10249; EC 2.3.1.199]
107442809: very long chain fatty acid elongase 7 isoform X1 [K10249; EC 2.3.1.199]
107443297: very long chain fatty acid elongase 4-like [K10249; EC 2.3.1.199]
107443298: very long chain fatty acid elongase 4-like isoform X1 [K10249; EC 2.3.1.199]
107445008: very long chain fatty acid elongase AAEL008004-like [K10249; EC 2.3.1.199]
107450928: very long chain fatty acid elongase 7-like [K10249; EC 2.3.1.199]
107451291: very long chain fatty acid elongase 4 isoform X1 [K10249; EC 2.3.1.199]
107453608: very long chain fatty acid elongase 7-like [K10249; EC 2.3.1.199]
110283505: very long chain fatty acid elongase 7-like isoform X1 [K10249; EC 2.3.1.199]
107437978: very long chain fatty acid elongase AAEL008004-like [K10250; EC 2.3.1.199]
107441671: very long chain fatty acid elongase 7-like isoform X1 [K10250; EC 2.3.1.199]
110282901: very long chain fatty acid elongase 7 [K10250; EC 2.3.1.199]
107442524: (3R)-3-hydroxyacyl-CoA dehydrogenase [K13370; EC 1.1.1.62, 1.1.1.239]

Modules complete in this genome
beta-Oxidation, acyl-CoA synthesis (M00086)
Fatty acid elongation in endoplasmic reticulum (M00415)
Fatty acid biosynthesis, initiation (M00082)
Fatty acid biosynthesis, elongation (M00083)
Fatty acid elongation in mitochondria (M00085)
beta-Oxidation (M00087)
